pyridoxal 5'-phosphate salvage I in an organism or community that the file does not name
Subsystem of output_orthofinder_from_HS (PaulineGHG/aucomana), a genome-scale metabolic model of an organism or community that the file does not name. It holds 5 reactions and 3 genes.

1. pyridoxal kinase (PNKIN-RXN)
   ATP + pyridoxine => H+ + ADP + pyridoxine 5'-phosphate  (cytosol)
   Genes: (c2953) or (c2028)

2. pyridoxamine 5'-phosphate oxidase (PNPOXI-RXN)
   dioxygen + pyridoxine 5'-phosphate => hydrogen peroxide + pyridoxal 5'-phosphate  (cytosol)
   Genes: c2030

3. pyridoxal kinase (PYRAMKIN-RXN)
   ATP + pyridoxamine => H+ + ADP + pyridoxamine 5'-phosphate  (cytosol)
   Genes: (c2953) or (c2028)

4. pyridoxamine 5'-phosphate oxidase (PMPOXI-RXN)
   dioxygen + H2O + pyridoxamine 5'-phosphate => ammonium + hydrogen peroxide + pyridoxal 5'-phosphate  (cytosol)
   Genes: c2030

5. pyridoxal kinase (PYRIDOXKIN-RXN)
   pyridoxal + ATP => H+ + ADP + pyridoxal 5'-phosphate  (cytosol)
   Genes: (c2953) or (c2028)